A KEGG organism pathway
Organism: Chlamydia trachomatis G/SotonG1 (Prokaryotes > Bacteria > Chlamydiota > Chlamydia)
Genes are placed on KEGG's reference pathway by orthology. The organism may not use every step.

## Reaction sequence 1 (genes listed for only part of it)
1) GTP => 2,5-Diamino-6-(5-phospho-D-ribosylamino)pyrimidin-4(3H)-one. GTP + 4 H2O <=> Formate + 2,5-Diamino-6-(5-phospho-D-ribosylamino)pyrimidin-4(3H)-one + 2 Orthophosphate (R00425, EC 3.5.4.25). Catalysed by 3,4-dihydroxy 2-butanone 4-phosphate synthase / GTP cyclohydrolase II: SOTONG1_00777.
2) 2,5-Diamino-6-(5-phospho-D-ribosylamino)pyrimidin-4(3H)-one => Dihydroneopterin phosphate. 2,5-Diamino-6-(5-phospho-D-ribosylamino)pyrimidin-4(3H)-one <=> Dihydroneopterin phosphate + H2O (R11072, EC 4.2.1.160). Catalysed by 2,5-diamino-6-(5-phospho-D-ribosylamino)pyrimidin-4(3H)-one isomerase/dehydratase: SOTONG1_00342.
3) Dihydroneopterin phosphate => 7,8-Dihydroneopterin. Reaction R04621. No gene is listed for this step.
4) 7,8-Dihydroneopterin => 6-(Hydroxymethyl)-7,8-dihydropterin. 7,8-Dihydroneopterin <=> Glycolaldehyde + 6-(Hydroxymethyl)-7,8-dihydropterin (R03504, EC 4.1.2.25). Catalysed by 7,8-dihydroneopterin aldolase/epimerase/oxygenase: SOTONG1_00650.
5) 6-(Hydroxymethyl)-7,8-dihydropterin => 6-Hydroxymethyl-7,8-dihydropterin diphosphate. ATP + 6-(Hydroxymethyl)-7,8-dihydropterin <=> AMP + 6-Hydroxymethyl-7,8-dihydropterin diphosphate (R03503, EC 2.7.6.3). Catalysed by 2-amino-4-hydroxy-6-hydroxymethyldihydropteridine diphosphokinase / dihydropteroate synthase: SOTONG1_00649.
6) From the product of step 4: 6-(Hydroxymethyl)-7,8-dihydropterin => Dihydropteroate. 6-(Hydroxymethyl)-7,8-dihydropterin + 4-Aminobenzoate <=> Dihydropteroate + H2O (R03066, EC 2.5.1.15). Catalysed by 2-amino-4-hydroxy-6-hydroxymethyldihydropteridine diphosphokinase / dihydropteroate synthase: SOTONG1_00649.
7) From the product of step 5: 6-Hydroxymethyl-7,8-dihydropterin diphosphate => Dihydropteroate. 6-Hydroxymethyl-7,8-dihydropterin diphosphate + 4-Aminobenzoate <=> Diphosphate + Dihydropteroate (R03067, EC 2.5.1.15). Catalysed by 2-amino-4-hydroxy-6-hydroxymethyldihydropteridine diphosphokinase / dihydropteroate synthase: SOTONG1_00649.
8) Dihydropteroate => Dihydrofolate. ATP + Dihydropteroate + L-Glutamate <=> ADP + Orthophosphate + Dihydrofolate (R02237, EC 6.3.2.12, 6.3.2.17). Catalysed by dihydrofolate synthase / folylpolyglutamate synthase: SOTONG1_00647.
9) Dihydrofolate <=> Tetrahydrofolate. Tetrahydrofolate + NAD+ <=> Dihydrofolate + NADH + H+ (R00936, EC 1.5.1.3). Catalysed by dihydrofolate reductase: SOTONG1_00648. Alternatively: Tetrahydrofolate + NADP+ <=> Dihydrofolate + NADPH + H+ (R00939, EC 1.5.1.3). Catalysed by dihydrofolate reductase: SOTONG1_00648.

## Further reactions
* 7,8-Dihydroneopterin => 7,8-Dihydroxanthopterin. 7,8-Dihydroneopterin + Oxygen <=> 7,8-Dihydroxanthopterin + Formate + Glycolaldehyde (R11037, EC 1.13.11.81). Catalysed by 7,8-dihydroneopterin aldolase/epimerase/oxygenase: SOTONG1_00650.
* 7,8-Dihydroneopterin <=> 7,8-Dihydromonapterin (R11073, EC 5.1.99.8). Catalysed by 7,8-dihydroneopterin aldolase/epimerase/oxygenase: SOTONG1_00650.
* Dihydrofolate <=> Folate. Dihydrofolate + NAD+ <=> Folate + NADH + H+ (R02235, EC 1.5.1.3). Catalysed by dihydrofolate reductase: SOTONG1_00648.
* Folate => Tetrahydrofolate. Tetrahydrofolate + 2 NAD+ <=> Folate + 2 NADH + 2 H+ (R00937, EC 1.5.1.3). Catalysed by dihydrofolate reductase: SOTONG1_00648.
* Tetrahydrofolate <=> THF-L-glutamate. ATP + Tetrahydrofolate + L-Glutamate <=> ADP + Orthophosphate + THF-L-glutamate (R00942, EC 6.3.2.17). Catalysed by dihydrofolate synthase / folylpolyglutamate synthase: SOTONG1_00647.
* Folate => Tetrahydrofolate. Tetrahydrofolate + 2 NADP+ <=> Folate + 2 NADPH + 2 H+ (R00940, EC 1.5.1.3). Catalysed by dihydrofolate reductase: SOTONG1_00648.
* Dihydrofolate <=> Folate. Dihydrofolate + NADP+ <=> Folate + NADPH + H+ (R02236, EC 1.5.1.3). Catalysed by dihydrofolate reductase: SOTONG1_00648.
* 7,8-Dihydrobiopterin => Tetrahydrobiopterin. Tetrahydrobiopterin + NADP+ <=> 7,8-Dihydrobiopterin + NADPH + H+ (R11765, EC 1.5.1.3). Catalysed by dihydrofolate reductase: SOTONG1_00648.
* THF-polyglutamate <=> THF-polyglutamate. ATP + THF-polyglutamate(n) + L-Glutamate <=> ADP + Orthophosphate + THF-polyglutamate(n+1) (R04241, EC 6.3.2.17). Catalysed by dihydrofolate synthase / folylpolyglutamate synthase: SOTONG1_00647.

Name of this pathway: Folate biosynthesis - Chlamydia trachomatis G/SotonG1
KEGG pathway ctrg00790
Class: Metabolism > Metabolism of cofactors and vitamins

## Modules complete in this genome
* Tetrahydrofolate biosynthesis, mediated by ribA and trpF, GTP => THF (M00840)
